Starch and sucrose metabolism in Hoylesella enoeca
Subsystem of KBase model GCF_001444445.1, a genome-scale metabolic model of Hoylesella enoeca. It holds 7 reactions and 6 genes.
The model file names no subsystems; reactions are grouped by the subsystem or pathway that their identifiers have in BiGG, VMH, KEGG or MetaCyc, so a group may be only a fragment of its pathway.

1. maltose glucohydrolase, EC 3.2.1.20
   H2O + Maltose => 2 D-Glucose  (cytosol)
   Genes: AS203_RS10110 and AS203_RS00170

2. Amylomaltase (maltotetraose), EC 2.4.1.25, 2.4.1.8, 3.2.1.20
   Maltose + Maltotetraose <=> D-Glucose + Maltopentaose  (cytosol)
   Genes: AS203_RS11295

3. Amylomaltase (maltopentaose), EC 2.4.1.25, 2.4.1.8, 3.2.1.20
   Maltose + Maltopentaose <=> D-Glucose + Maltohexaose  (cytosol)
   Genes: AS203_RS11295

4. Amylomaltase (maltotriose), EC 2.4.1.25, 2.4.1.8, 3.2.1.20
   Maltose + Amylotriose <=> D-Glucose + Maltotetraose  (cytosol)
   Genes: AS203_RS11295

5. cellobiose glucohydrolase, EC 3.2.1.21
   H2O + CELB => 2 beta-D-Glucose  (cytosol)
   Genes: AS203_RS10130 and AS203_RS04385

6. beta-D-Glucose 1-phosphate 1,6-phosphomutase, EC 5.4.2.6
   beta-D-Glucose 1-phosphate <=> beta-D-Glucose 6-phosphate  (cytosol)
   Genes: AS203_RS06600

7. cellobiose glucohydrolase, EC 3.2.1.21, 3.2.1.74
   H2O + CELB => 2 D-Glucose  (cytosol)
   Genes: AS203_RS10130 and AS203_RS04385

Genes: AS203_RS10110, AS203_RS00170, AS203_RS11295, AS203_RS10130, AS203_RS04385, AS203_RS06600